AGORA2 Staphylococcus aureus subsp aureus CIGC341D: genome-scale metabolic model of Staphylococcus aureus subsp aureus CIGC341D (version 2.01)
AGORA2 reconstructs the metabolism of human-associated microbes: drafts from KBase/ModelSEED refined with the DEMETER pipeline (Heinken et al. 2023, PMID 36658342).

The model has 1384 reactions, 1151 metabolites and 832 genes. Metabolites by compartment: cytosol 990, extracellular space 161.

Subsystems (reactions, genes):
- Transport, extracellular: 183, 147
- Exchange/demand reaction: 178, 113
- Glycerophospholipid metabolism: 160, 22
- Fatty acid synthesis: 119, 9
- Cell wall biosynthesis: 74, 32
- Nucleotide interconversion: 67, 31
- Valine, leucine, and isoleucine metabolism: 34, 26
- Glycolysis/gluconeogenesis: 33, 33
- Ubiquinone and other terpenoid-quinone biosynthesis: 24, 11
- Folate metabolism: 24, 20
- Pyrimidine synthesis: 23, 14
- Citric acid cycle: 22, 23
- Arginine and proline metabolism: 22, 25
- Pyruvate metabolism: 22, 27
- Glycine, serine, alanine, and threonine metabolism: 22, 23
- Pentose phosphate pathway: 20, 19
- Methionine and cysteine metabolism: 19, 20
- Peptide metabolism: 18, 3
- Histidine metabolism: 17, 16
- Aminosugar metabolism: 13, 16
- Vitamin B2 metabolism: 13, 12
- Reactions with no subsystem: 13, 19
- Thiamine metabolism: 12, 9
- Vitamin B12 metabolism: 11, 3
- CoA synthesis: 11, 10
- Purine synthesis: 11, 11
- Phenylalanine metabolism: 11, 13
- Purine catabolism: 10, 9
- Heme synthesis: 10, 10
- Pyrimidine catabolism: 10, 4
- NAD metabolism: 10, 8
- Galactose metabolism: 9, 6
- Tryptophan metabolism: 9, 14
- Fatty acid oxidation: 9, 8
- Alanine and aspartate metabolism: 8, 10
- Terpenoid backbone biosynthesis: 8, 5
- Lysine metabolism: 7, 8
- Urea cycle: 7, 7
- Glutamate metabolism: 7, 8
- Glyoxylate and dicarboxylate metabolism: 7, 9
- Glutathione metabolism: 6, 4
- Fructose and mannose metabolism: 6, 6
- Propanoate metabolism: 5, 7
- Cholesterol metabolism: 5, 4
- Squalene and cholesterol synthesis: 5, 6
- Starch and sucrose metabolism: 5, 4
- Unassigned: 5, 4
- Beta-alanine metabolism: 4, 3
- Drug metabolism: 4, 3
- Butanoate metabolism: 4, 5
- Nucleotide salvage pathway: 4, 4
- Biotin metabolism: 4, 5
- Pentose and glucuronate interconversions: 3, 3
- Tetrahydrobiopterin metabolism: 3, 2
- Naphthalene degradation: 3, 1
- Inositol phosphate metabolism: 3, 1
- Tyrosine metabolism: 3, 6
- ROS detoxification: 3, 8
- Polycyclic aromatic hydrocarbon degradation: 2, 1
- Vitamin B6 metabolism: 2, 3
- Aminobenzoate degradation: 2, 2
- Methane metabolism: 2, 2
- Oxidative phosphorylation: 2, 5
- tRNA Charging: 2, 2
- Nitrogen metabolism: 2, 1
- Sulfur metabolism: 2, 4
- Benzoate degradation: 1, 1
- Miscellaneous: 1, 0
- Selenoamino acid metabolism: 1, 1
- Biosynthesis of siderophore group nonribosomal peptides: 1, 1
- Lipoate metabolism: 1, 2
- Others: 1, 1